AAA023J06Balanced (celawson87/reverseEcology), a genome-scale metabolic model of an organism or community that the file does not name: subsystems with one or two reactions

D-gluconate and ketogluconates metabolism
1. L-Idonate:NADP oxidoreductase, EC 1.1.1.128, 1.1.1.264
   L-Idonate + NADP ⇌ H+ + 5-Dehydrogluconate + NADPH  (cytoplasm)
   Genes: kb|g.236154.CDS.108
2. L-Idonate:NAD oxidoreductase, EC 1.1.1.264
   NAD + L-Idonate ⇌ H+ + NADH + 5-Dehydrogluconate  (cytoplasm)
   Genes: kb|g.236154.CDS.108

Dehydrogenase complexes|Protein degradation
1. aminopeptidase
   H+ + H2O + met-L-ala-L ⇌ L-Methionine + L-Alanine  (cytoplasm)
   Genes: kb|g.236154.CDS.488

Phosphate metabolism|NAD and NADP cofactor biosynthesis global
1. NAD(P) transhydrogenase, EC 1.6.1.1
   NADH [cytoplasm] + NADP [cytoplasm] + 2 H+ [extracellular] ⇌ 2 H+ [cytoplasm] + NAD [cytoplasm] + NADPH [cytoplasm]
   Genes: kb|g.236154.CDS.707 and unknown gene
2. NADPH:NAD+ oxidoreductase (B-specific), EC 1.6.1.1, 1.6.1.2
   NAD + NADPH ⇌ NADH + NADP  (cytoplasm)
   Genes: kb|g.236154.CDS.707

De Novo Purine Biosynthesis
1. NCAIR synthetase and NCAIR mutase
   ATP + AIR + H2CO3 → H+ + Phosphate + ADP + 5'-Phosphoribosyl-4-carboxy-5-aminoimidazole  (cytoplasm)
   Genes: kb|g.236154.CDS.623 and kb|g.236154.CDS.624
2. 1-(5-Phospho-D-ribosyl)-5-amino-4-imidazolecarboxylate carboxy-lyase, EC 4.1.1.21
   H+ + 5'-Phosphoribosyl-4-carboxy-5-aminoimidazole → AIR + CO2  (cytoplasm)
   Genes: kb|g.236154.CDS.624 or kb|g.236154.CDS.623

Colanic acid biosynthesis
1. GDP-L-fucose:NADP+ 4-oxidoreductase (3,5-epimerizing), EC 1.1.1.271
   NADP + GDP-L-fucose ⇌ H+ + NADPH + GDP-4-dehydro-D-rhamnose  (cytoplasm)
   Genes: kb|g.236154.CDS.18

Glycine and Serine Utilization|Serine Biosynthesis|Pyridoxin (Vitamin B6) Biosynthesis
1. 3-Phospho-D-glycerate:NAD+ 2-oxidoreductase, EC 1.1.1.95
   NAD + 3-Phosphoglycerate ⇌ H+ + NADH + 3-Phosphonooxypyruvate  (cytoplasm)
   Genes: kb|g.236154.CDS.640 or kb|g.236154.CDS.642

High affinity phosphate transporter and control of PHO regulon|P uptake (cyanobacteria)|Phosphate metabolism
1. Orthophosphate-ABC transport, EC 3.6.3.27, 3.A.1.7.-, 7.3.2.1
   H2O [cytoplasm] + ATP [cytoplasm] + Phosphate [extracellular] ⇌ H+ [cytoplasm] + 2 Phosphate [cytoplasm] + ADP [cytoplasm]
   Genes: kb|g.236154.CDS.647 and kb|g.236154.CDS.668 and kb|g.236154.CDS.648 and kb|g.236154.CDS.532

Peptidoglycan Biosynthesis|Type IV pilus|Peptidoglycan Biosynthesis 2
1. Peptidoglycan subunit synthesis
   Peptidoglycan polymer (n-1 subunits) + Undecaprenyl-diphospho-N-acetylmuramoyl--N-acetylglucosamine-L-ala-D-glu-meso-2-6-diaminopimeloyl-D-ala-D-ala ⇌ Bactoprenyl diphosphate + Peptidoglycan polymer (n subunits)  (cytoplasm)
   Genes: kb|g.236154.CDS.60

Cysteine Biosynthesis
1. O3-Acetyl-L-serine acetate-lyase (adding hydrogen sulfide), EC 2.5.1.47, 2.5.1.65, 4.2.99.8
   H2S + O-Acetyl-L-serine → H+ + L-Cysteine + Acetate  (cytoplasm)
   Genes: kb|g.236154.CDS.433 or kb|g.236154.CDS.259

Inorganic Sulfur Assimilation|Cysteine Biosynthesis
1. Sulfate-ABC transport, EC 3.6.3.25
   H2O [cytoplasm] + ATP [cytoplasm] + Sulfate [extracellular] → H+ [cytoplasm] + Phosphate [cytoplasm] + ADP [cytoplasm] + Sulfate [cytoplasm]
   Genes: unknown gene and (kb|g.236154.CDS.447 or kb|g.236154.CDS.458) and unknown genes
2. Thiosulfate-ABC transport, EC 3.6.3.25, 7.3.2.d
   H2O [cytoplasm] + ATP [cytoplasm] + H2S2O3 [extracellular] → H+ [cytoplasm] + Phosphate [cytoplasm] + ADP [cytoplasm] + H2S2O3 [cytoplasm]
   Genes: kb|g.236154.CDS.447 or kb|g.236154.CDS.458

Glutamine, Glutamate, Aspartate and Asparagine Biosynthesis
1. L-Glutamate:ammonia ligase (ADP-forming), EC 6.3.1.2
   ATP + NH3 + L-Glutamate → H+ + Phosphate + ADP + L-Glutamine  (cytoplasm)
   Genes: kb|g.236154.CDS.431

Calvin-Benson cycle|Pentose phosphate pathway
1. Sedoheptulose-7-phosphate:D-glyceraldehyde-3-phosphate, EC 2.2.1.1
   Sedoheptulose7-phosphate + Glyceraldehyde3-phosphate ⇌ D-Xylulose5-phosphate + ribose-5-phosphate  (cytoplasm)
   Genes: (kb|g.236154.CDS.330 or kb|g.236154.CDS.329) or kb|g.236154.CDS.555 or kb|g.236154.CDS.553
2. D-Fructose 6-phosphate:D-glyceraldehyde-3-phosphate glycolaldehyde, EC 2.2.1.1
   D-fructose-6-phosphate + Glyceraldehyde3-phosphate ⇌ D-Xylulose5-phosphate + D-Erythrose4-phosphate  (cytoplasm)
   Genes: (kb|g.236154.CDS.330 or kb|g.236154.CDS.329) or kb|g.236154.CDS.555 or kb|g.236154.CDS.553

Purine conversions|Menaquinone Biosynthesis via Futalosine
1. Deoxyadenosine aminohydrolase, EC 3.5.4.4
   H+ + H2O + Deoxyadenosine → NH3 + Deoxyinosine  (cytoplasm)
   Genes: kb|g.236154.CDS.693
2. Adenosine aminohydrolase, EC 3.5.4.4
   H+ + H2O + Adenosine → NH3 + Inosine  (cytoplasm)
   Genes: kb|g.236154.CDS.693

Glycine and Serine Utilization|Glycine cleavage system|Photorespiration (oxidative C2 cycle)
1. dihydrolipoylprotein:NAD+ oxidoreductase, EC 1.8.1.4
   NAD + Dihydrolipolprotein ⇌ H+ + NADH + Lipoylprotein  (cytoplasm)
   Genes: (kb|g.236154.CDS.523 and unknown genes or (kb|g.236154.CDS.523 and kb|g.236154.CDS.529)
2. glycine:lipoylprotein oxidoreductase (decarboxylating and, EC 1.4.4.2
   H+ + Glycine + Lipoylprotein → CO2 + S-Aminomethyldihydrolipoylprotein  (cytoplasm)
   Genes: kb|g.236154.CDS.529

Alanine biosynthesis|YgfZ|tRNA modification Bacteria|mcm5s2U biosynthesis in tRNA|Flavohaemoglobin|mnm5U34 biosynthesis bacteria|Fe-cluster assembly|tRNA modification yeast cytoplasmic|tRNA modification Archaea
1. thiazole phosphate synthesis
   ATP + L-Cysteine + 1-deoxy-D-xylulose5-phosphate + L-Tyrosine → PPi + H2O + L-Alanine + CO2 + 4-Hydroxy-benzylalcohol + AMP + 4-Methyl-5--2-phosphoethyl-thiazole  (cytoplasm)
   Genes: unknown genes and kb|g.236154.CDS.243 and unknown genes

Arginine Biosynthesis extended
1. N2-Acetyl-L-ornithine:2-oxoglutarate aminotransferase, EC 2.6.1.11
   2-Oxoglutarate + N-Acetylornithine ⇌ L-Glutamate + 2-Acetamido-5-oxopentanoate  (cytoplasm)
   Genes: kb|g.236154.CDS.301

Hyperosmotic potassium uptake|Potassium homeostasis
1. potassium transport out via proton antiport, EC 2.A.37.-.-
   H+ [extracellular] + K+ [cytoplasm] ⇌ H+ [cytoplasm] + K+ [extracellular]
   Genes: kb|g.236154.CDS.190 or kb|g.236154.CDS.189 or kb|g.236154.CDS.195

Methionine Biosynthesis|Cysteine Biosynthesis
1. cysteine synthase (Thiosulfate), EC 4.2.99.8, 2.5.1.47, 2.5.1.49
   O-Acetyl-L-serine + H2S2O3 + trdrd → L-Cysteine + Acetate + trdox + Sulfite  (cytoplasm)
   Genes: kb|g.236154.CDS.433 or kb|g.236154.CDS.259

Glycine and Serine Utilization|Auxin biosynthesis|Threonine degradation|Aromatic Amin Catabolism
1. Aminoacetone:oxygen oxidoreductase(deaminating)(flavin-containing), EC 1.4.3.4, 1.4.3.6, 1.4.3.21
   H2O + O2 + Aminoacetone → NH3 + 2-Oxopropanal + H2O2  (cytoplasm)
   Genes: kb|g.236154.CDS.164
2. Tyramine:oxygen oxidoreductase(deaminating)(flavin-containing), EC 1.4.3.4, 1.4.3.6, 1.4.99.4, 1.4.3.21
   H2O + O2 + Tyramine → NH3 + H2O2 + 4-Hydroxyphenylacetaldehyde  (cytoplasm)
   Genes: kb|g.236154.CDS.164

YgfZ|Methionine Biosynthesis|5-FCL-like protein|Acetyl-CoA pathway of CO2 fixation|One-carbon metabolism by tetrahydropterines|Serine-glyoxylate cycle
1. 5-methyltetrahydrofolate:NADP+ oxidoreductase, EC 1.5.1.20, 1.7.99.5
   NADP + 5-Methyltetrahydrofolate ⇌ H+ + NADPH + 5-10-Methylenetetrahydrofolate  (cytoplasm)
   Genes: kb|g.236154.CDS.175
2. 5-methyltetrahydrofolate:NAD+ oxidoreductase, EC 1.5.1.20
   NAD + 5-Methyltetrahydrofolate ⇌ H+ + NADH + 5-10-Methylenetetrahydrofolate  (cytoplasm)
   Genes: kb|g.236154.CDS.175

Archaeal lipids|Carotenoids|Polyprenyl Diphosphate Biosynthesis
1. trans,trans-Farnesyl-diphosphate:isopentenyl-diphosphate, EC 2.5.1.29
   Isopentenyldiphosphate + Farnesyldiphosphate → PPi + Geranylgeranyl diphosphate  (cytoplasm)
   Genes: kb|g.236154.CDS.335

Branched-Chain Amino Acid Biosynthesis
1. 2,3-Dihydroxy-3-methylbutanoate hydro-lyase, EC 4.2.1.9
   2,3-Dihydroxy-isovalerate → H2O + 3-Methyl-2-oxobutanoate  (cytoplasm)
   Genes: kb|g.236154.CDS.253 or kb|g.236154.CDS.272
2. (R)-2,3-Dihydroxy-3-methylpentanoate hydro-lyase, EC 4.2.1.9
   2,3-Dihydroxy-3-methylvalerate → H2O + 3MOP  (cytoplasm)
   Genes: kb|g.236154.CDS.253 or kb|g.236154.CDS.272

Folate Biosynthesis|Folate Biosynthesis (Phoenix Copy)|5-FCL-like protein|One-carbon metabolism by tetrahydropterines|Serine-glyoxylate cycle
1. Formate:tetrahydrofolate ligase (ADP-forming), EC 3.5.4.9, 6.3.4.3
   ATP + Tetrahydrofolate + Formate ⇌ Phosphate + ADP + 10-Formyltetrahydrofolate  (cytoplasm)
   Genes: kb|g.236154.CDS.128
2. 5,10-Methenyltetrahydrofolate 5-hydrolase(decyclizing), EC 3.5.4.9, 6.3.4.3
   H2O + 5-10-Methenyltetrahydrofolate ⇌ H+ + 10-Formyltetrahydrofolate  (cytoplasm)
   Genes: kb|g.236154.CDS.128

NAD and NADP cofactor biosynthesis global|NAD regulation
1. ATP:nicotinamide-nucleotide adenylyltransferase, EC 2.7.7.1, 2.7.7.18
   ATP + Nicotinate ribonucleotide ⇌ PPi + Deamido-NAD  (cytoplasm)
   Genes: kb|g.236154.CDS.247
2. Deamino-NAD+:ammonia ligase (AMP-forming), EC 6.3.1.5
   ATP + NH3 + Deamido-NAD → PPi + NAD + AMP  (cytoplasm)
   Genes: kb|g.236154.CDS.434

Teichoic and lipoteichoic acids biosynthesis
1. Undecaprenyl-diphosphate phosphohydrolase, EC 3.6.1.27
   H2O + Bactoprenyl diphosphate → H+ + Phosphate + Undecaprenylphosphate  (cytoplasm)
   Genes: kb|g.236154.CDS.678

Protein Acetylation and Deacetylation in Bacteria|Methylcitrate cycle|Propionate-CoA to Succinate Module
1. Propanoate:CoA ligase (ADP-forming), EC 6.2.1.13
   CoA + ATP + Propionate ⇌ Phosphate + ADP + Propionyl-CoA  (cytoplasm)
   Genes: unknown gene and kb|g.236154.CDS.574

Folate Biosynthesis|Folate Biosynthesis (Phoenix Copy)|Pentose phosphate pathway
1. Sedoheptulose-7-phosphate:D-glyceraldehyde-3-phosphate, EC 2.2.1.2
   Sedoheptulose7-phosphate + Glyceraldehyde3-phosphate ⇌ D-fructose-6-phosphate + D-Erythrose4-phosphate  (cytoplasm)
   Genes: kb|g.236154.CDS.631

Methionine Biosynthesis|Carbon monoxide induced hydrogenase
1. 5-Methyltetrahydrofolate:L-homocysteine S-methyltransferase, EC 2.1.1.13, 2.1.1.14
   5-Methyltetrahydrofolate + Homocysteine ⇌ L-Methionine + Tetrahydrofolate  (cytoplasm)
   Genes: kb|g.236154.CDS.173 or kb|g.236154.CDS.112

Polyprenyl Diphosphate Biosynthesis|Isoprenoid Biosynthesis
1. Farnesyl diphosphate:Isopentenyl diphosphate farnesyl transferase, EC 2.5.1.-
   Isopentenyldiphosphate + Farnesyldiphosphate → PPi + trans,trans,cis-Geranylgeranyl diphosphate  (cytoplasm)
   Genes: kb|g.236154.CDS.428
2. di-trans,poly-cis-Decaprenyl-diphosphate:isopentenyl-diphosphate, EC 2.5.1.31
   7 Isopentenyldiphosphate + trans,trans,cis-Geranylgeranyl diphosphate → 7 PPi + Bactoprenyl diphosphate  (cytoplasm)
   Genes: kb|g.236154.CDS.428

Folate Biosynthesis|Folate Biosynthesis (Phoenix Copy)|Nucleoside triphosphate pyrophosphohydrolase MazG
1. dUTP nucleotidohydrolase, EC 3.6.1.19, 3.6.1.23
   H2O + dUTP → PPi + dUMP  (cytoplasm)
   Genes: kb|g.236154.CDS.187

CMP-N-acetylneuraminate Biosynthesis|Streptococcus agalactiae virulome|Sialic Acid Metabolism
1. N-Acetylneuraminate pyruvate-lyase (pyruvate-phosphorylating), EC 2.5.1.56, 4.1.3.19
   H+ + Phosphate + Neu5Ac → H2O + N-Acetyl-D-mannosamine + Phosphoenolpyruvate  (cytoplasm)
   Genes: kb|g.236154.CDS.26

Pyruvate metabolism I: anaplerotic reactions, PEP
1. (S)-Malate:NADP+ oxidoreductase(oxaloacetate-decarboxylating), EC 1.1.1.38, 1.1.1.39, 1.1.1.40, 4.1.1.3
   NADP + L-Malate → NADPH + CO2 + Pyruvate  (cytoplasm)
   Genes: kb|g.236154.CDS.701

N-linked Glycosylation in Bacteria|Lactose and Galactose Uptake and Utilization|Lacto-N-Biose I and Galacto-N-Biose Metabolic Pathway|Rhamnose containing glycans|linker unit-arabinogalactan synthesis
1. UDP-N-acetyl-D-glucosamine 4-epimerase, EC 5.1.3.7
   UDP-N-acetylglucosamine ⇌ UDP-N-acetyl-D-galactosamine  (cytoplasm)
   Genes: kb|g.236154.CDS.4 or kb|g.236154.CDS.620
2. UDPglucose 4-epimerase, EC 5.1.3.2
   UDP-glucose ⇌ UDP-galactose  (cytoplasm)
   Genes: kb|g.236154.CDS.4 or kb|g.236154.CDS.620

Phenylalanine and Tyrosine Branches from Chorismate
1. Prephenate hydro-lyase (decarboxylating), EC 4.2.1.51, 4.2.1.91
   H+ + Prephenate → H2O + CO2 + Phenylpyruvate  (cytoplasm)
   Genes: kb|g.236154.CDS.92

Glycerolipid and Glycerophospholipid Metabolism in Bacteria|Glutaredoxins|Glycerol and Glycerol-3-phosphate Uptake and Utilization
1. sn-Glycerol-3-phosphate:NADP+ 2-oxidoreductase, EC 1.1.1.261, 1.1.1.94
   NADP + Glycerol-3-phosphate ⇌ H+ + NADPH + Glycerone-phosphate  (cytoplasm)
   Genes: kb|g.236154.CDS.223
2. sn-Glycerol-3-phosphate:NAD+ 2-oxidoreductase, EC 1.1.1.8, 1.1.1.94, 1.1.1.261
   NAD + Glycerol-3-phosphate ⇌ H+ + NADH + Glycerone-phosphate  (cytoplasm)
   Genes: kb|g.236154.CDS.223

Fermentations: Lactate|Acetone Butanol Ethanol Synthesis|Glycerolipid and Glycerophospholipid Metabolism in Bacteria|Fermentations: Mixed acid
1. Glycerol:NAD+ oxidoreductase, EC 1.1.1.1, 1.1.1.2, 1.1.1.21, 1.1.1.72
   NAD + Glycerol ⇌ H+ + NADH + D-Glyceraldehyde  (cytoplasm)
   Genes: kb|g.236154.CDS.345 or kb|g.236154.CDS.153 or kb|g.236154.CDS.451
2. Ethanol:NAD+ oxidoreductase, EC 1.1.1.1, 1.1.1.71
   NAD + Ethanol ⇌ H+ + NADH + Acetaldehyde  (cytoplasm)
   Genes: kb|g.236154.CDS.345 or kb|g.236154.CDS.153 or kb|g.236154.CDS.451

Proline Synthesis|YgfZ|Proline, 4-hydroxyproline uptake and utilization
1. L-Glutamate-5-semialdehyde:NADP+ 5-oxidoreductase (phosphorylationg), EC 1.2.1.41
   NADP + Phosphate + L-Glutamate5-semialdehyde → NADPH + L-Glutamyl 5-phosphate  (cytoplasm)
   Genes: kb|g.236154.CDS.268

Pseudomonas quinolone signal PQS|Chorismate: Intermediate for synthesis of PAPA antibiotics, PABA, anthranilate, 3-hydroxyanthranilate and more.|Tryptophan synthesis
1. Chorismate pyruvate-lyase (amino-accepting), EC 4.1.3.27
   NH3 + Chorismate → H+ + H2O + Pyruvate + Anthranilate  (cytoplasm)
   Genes: kb|g.236154.CDS.88 and unknown gene
2. Chorismate pyruvate-lyase (amino-accepting), EC 4.1.3.27
   L-Glutamine + Chorismate → H+ + L-Glutamate + Pyruvate + Anthranilate  (cytoplasm)
   Genes: kb|g.236154.CDS.88 and unknown gene

Formate dehydrogenase|Formate hydrogenase|Bacterial cyanide production and tolerance mechanisms
1. Formate:NAD+ oxidoreductase, EC 1.2.1.2
   NAD + Formate → NADH + CO2  (cytoplasm)
   Genes: kb|g.236154.CDS.165

Proline Synthesis|Proline, 4-hydroxyproline uptake and utilization|Glutamate dehydrogenases|Glutamine, Glutamate, Aspartate and Asparagine Biosynthesis|Arginine and Ornithine Degradation
1. L-Glutamate:NADP+ oxidoreductase (deaminating), EC 1.4.1.3, 1.4.1.4
   NADP + H2O + L-Glutamate ⇌ H+ + NADPH + NH3 + 2-Oxoglutarate  (cytoplasm)
   Genes: kb|g.236154.CDS.406

Glycine reductase, sarcosine reductase and betaine reductase
1. hydrogen peroxide reductase (thioredoxin), EC 1.11.1.-
   trdrd + H2O2 → 2 H2O + trdox  (cytoplasm)
   Genes: kb|g.236154.CDS.68

Branched-Chain Amino Acid Biosynthesis|Acetoin, butanediol metabolism
1. (S)-2-Aceto-2-hydroxybutanoate pyruvate-lyase (carboxylating), EC 2.2.1.6
   2-Hydroxyethyl-ThPP + 2-Oxobutyrate ⇌ 2-Aceto-2-hydroxybutanoate + TPP  (cytoplasm)
   Genes: (kb|g.236154.CDS.251 or kb|g.236154.CDS.273) and kb|g.236154.CDS.274
2. 2-Acetolactate pyruvate-lyase (carboxylating), EC 2.2.1.6
   ALCTT + TPP ⇌ Pyruvate + 2-Hydroxyethyl-ThPP  (cytoplasm)
   Genes: (kb|g.236154.CDS.251 or kb|g.236154.CDS.273) and kb|g.236154.CDS.274

Glycerate metabolism|D-galactarate, D-glucarate and D-glycerate catabolism|Allantoin degradation|Photorespiration (oxidative C2 cycle)|Allantoin Utilization
1. (R)-Glycerate:NAD+ oxidoreductase, EC 1.1.1.60
   NAD + Glycerate ⇌ H+ + NADH + Tartronate semialdehyde  (cytoplasm)
   Genes: kb|g.236154.CDS.641
2. (R)-Glycerate:NADP+ oxidoreductase, EC 1.1.1.60
   NADP + Glycerate ⇌ H+ + NADPH + Tartronate semialdehyde  (cytoplasm)
   Genes: kb|g.236154.CDS.641

Experimental tye|Heme and Siroheme Biosynthesis
1. (S)-4-Amino-5-oxopentanoate 4,5-aminomutase, EC 5.4.3.8
   5-Aminolevulinate ⇌ L-Glutamate1-semialdehyde  (cytoplasm)
   Genes: kb|g.236154.CDS.405

Dehydrogenase complexes|Methionine Degradation|Pyruvate metabolism II: acetyl-CoA, acetogenesis from pyruvate
1. pyruvate:thiamin diphosphate acetaldehydetransferase, EC 1.2.4.1, 2.2.1.6, 4.1.1.1
   CO2 + 2-Hydroxyethyl-ThPP → H+ + Pyruvate + TPP  (cytoplasm)
   Genes: ((kb|g.236154.CDS.251 or kb|g.236154.CDS.273) and kb|g.236154.CDS.274) or kb|g.236154.CDS.477

Ammonia assimilation
1. Ammonia transport via diffusion
   NH3 [extracellular] ⇌ NH3 [cytoplasm]
   Genes: kb|g.236154.CDS.203

Dehydrogenase complexes|Pyruvate metabolism II: acetyl-CoA, acetogenesis from pyruvate
1. 2-(alpha-Hydroxyethyl)thiamine diphosphate:lipoamide, EC 1.2.4.1
   2-Hydroxyethyl-ThPP + Lipoamide ⇌ TPP + S-Acetyldihydrolipoamide  (cytoplasm)
   Genes: kb|g.236154.CDS.477

Perosamine Synthesis Vibrio|Colanic acid biosynthesis
1. GDPmannose 4,6-hydro-lyase, EC 4.2.1.47
   GDP-mannose → H2O + GDP-4-dehydro-D-rhamnose  (cytoplasm)
   Genes: kb|g.236154.CDS.19

Peptidoglycan Biosynthesis|Methicillin resistance in Staphylococci|Peptidoglycan Biosynthesis 2
1. UDP-N-acetylmuramoyl-L-alanyl-D-glutamate:meso-2,6-, EC 6.3.2.13
   ATP + meso-2,6-Diaminopimelate + UDP-N-acetylmuramoyl-L-alanyl-D-glutamate → H+ + Phosphate + ADP + UDP-N-acetylmuramoyl-L-alanyl-D-gamma-glutamyl-meso-2-6-diaminopimelate  (cytoplasm)
   Genes: kb|g.236154.CDS.361 or kb|g.236154.CDS.357

Proline Synthesis|Proline, 4-hydroxyproline uptake and utilization
1. ATP:L-glutamate 5-phosphotransferase, EC 2.7.2.11
   H+ + ATP + L-Glutamate ⇌ ADP + L-Glutamyl 5-phosphate  (cytoplasm)
   Genes: kb|g.236154.CDS.266

Vibrio Polysaccharide (VPS) Biosynthesis|Methionine Biosynthesis|Cysteine Biosynthesis
1. serine O-acetyltransferase, EC 2.3.1.30
   Acetyl-CoA + L-Serine → CoA + O-Acetyl-L-serine  (cytoplasm)
   Genes: kb|g.236154.CDS.432

MLST|Glycerolipid and Glycerophospholipid Metabolism in Bacteria|Dihydroxyacetone kinases|Glycerol and Glycerol-3-phosphate Uptake and Utilization
1. ATP:glycerol 3-phosphotransferase, EC 2.7.1.30
   ATP + Glycerol ⇌ ADP + Glycerol-3-phosphate  (cytoplasm)
   Genes: kb|g.236154.CDS.709

Coenzyme A Biosynthesis
1. 5,10-Methylenetetrahydrofolate:3-methyl-2-oxobutanoate, EC 2.1.2.11
   H2O + 3-Methyl-2-oxobutanoate + 5-10-Methylenetetrahydrofolate ⇌ Tetrahydrofolate + 2-Dehydropantoate  (cytoplasm)
   Genes: kb|g.236154.CDS.435
2. ATP:pantetheine-4'-phosphate adenylyltransferase, EC 2.7.7.3
   ATP + Phosphopantetheine ⇌ PPi + Dephospho-CoA  (cytoplasm)
   Genes: kb|g.236154.CDS.210

Pyruvate Alanine Serine Interconversions
1. L-Alanine:NAD+ oxidoreductase (deaminating), EC 1.4.1.1
   NAD + H2O + L-Alanine ⇌ H+ + NADH + NH3 + Pyruvate  (cytoplasm)
   Genes: kb|g.236154.CDS.295

Purine conversions
1. IMP:NAD+ oxidoreductase, EC 1.1.1.205
   NAD + H2O + IMP ⇌ H+ + NADH + XMP  (cytoplasm)
   Genes: kb|g.236154.CDS.401
2. dGTP triphosphohydrolase, EC 3.1.5.1
   H2O + dGTP ⇌ H+ + Deoxyguanosine + Triphosphate  (cytoplasm)
   Genes: kb|g.236154.CDS.421

Putrescine utilization pathways
1. 4-Aminobutanoate:2-oxoglutarate aminotransferase, EC 2.6.1.19
   2-Oxoglutarate + GABA ⇌ L-Glutamate + 4-Oxobutanoate  (cytoplasm)
   Genes: kb|g.236154.CDS.454

Lipid A-Ara4N pathway ( Polymyxin resistance )|Streptococcal Hyaluronic Acid Capsule|Sucrose Metabolism|Teichuronic acid biosynthesis
1. UDPglucose:NAD+ oxidoreductase, EC 1.1.1.22
   2 NAD + H2O + UDP-glucose ⇌ 3 H+ + 2 NADH + UDPglucuronate  (cytoplasm)
   Genes: kb|g.236154.CDS.621

Glutamate dehydrogenases|Glutamine, Glutamate, Aspartate and Asparagine Biosynthesis
1. L-Glutamate:NAD+ oxidoreductase (deaminating), EC 1.4.1.2, 1.4.1.3, 1.4.1.4
   NAD + H2O + L-Glutamate ⇌ H+ + NADH + NH3 + 2-Oxoglutarate  (cytoplasm)
   Genes: kb|g.236154.CDS.406

Histidine Degradation|Hydantoin metabolism
1. 4,5-Dihydro-4-oxo-5-imidazolepropanoate hydro-lyase, EC 4.2.1.49
   4-Imidazolone-5-propanoate ⇌ H2O + Urocanate  (cytoplasm)
   Genes: kb|g.236154.CDS.466

Folate Biosynthesis|Folate Biosynthesis (Phoenix Copy)
1. 5'-nucleotidase (dUMP), EC 3.1.3.5, 3.1.3.5
   H2O + dUMP → H+ + Phosphate + Deoxyuridine  (cytoplasm)
   Genes: kb|g.236154.CDS.418

Chorismate Synthesis|Phenylalanine synthesis
1. Chorismate pyruvatemutase, EC 5.4.99.5
   Chorismate → Prephenate  (cytoplasm)
   Genes: kb|g.236154.CDS.519

Folate Biosynthesis|Folate Biosynthesis (Phoenix Copy)|Chorismate: Intermediate for synthesis of PAPA antibiotics, PABA, anthranilate, 3-hydroxyanthranilate and more.|Tryptophan synthesis
1. chorismate:L-glutamine aminotransferase, EC 2.6.1.85
   L-Glutamine + Chorismate ⇌ L-Glutamate + ADC  (cytoplasm)
   Genes: kb|g.236154.CDS.88 or kb|g.236154.CDS.88

Proline, 4-hydroxyproline uptake and utilization
1. trans-4-Hydroxy-L-proline 2-epimerase, EC 5.1.1.8
   trans-4-Hydroxy-L-proline ⇌ cis-4-Hydroxy-D-proline  (cytoplasm)
   Genes: kb|g.236154.CDS.714

Inorganic Sulfur Assimilation
1. sulfate transport in via proton symport, EC 2.A.53.-.-
   H+ [extracellular] + Sulfate [extracellular] ⇌ H+ [cytoplasm] + Sulfate [cytoplasm]
   Genes: kb|g.236154.CDS.346

Lysine Biosynthesis DAP Pathway|Threonine and Homoserine Biosynthesis
1. ATP:L-aspartate 4-phosphotransferase, EC 2.7.2.4
   H+ + ATP + L-Aspartate ⇌ ADP + 4-Phospho-L-aspartate  (cytoplasm)
   Genes: kb|g.236154.CDS.582
2. L-Aspartate-4-semialdehyde:NADP+ oxidoreductase (phosphorylating), EC 1.2.1.11
   NADP + Phosphate + L-Aspartate4-semialdehyde → NADPH + 4-Phospho-L-aspartate  (cytoplasm)
   Genes: kb|g.236154.CDS.581

Calvin-Benson cycle|Pentose phosphate pathway|D-ribose utilization|Dihydroxyacetone kinases
1. D-Ribose-5-phosphate ketol-isomerase, EC 5.3.1.6
   ribose-5-phosphate ⇌ D-Ribulose5-phosphate  (cytoplasm)
   Genes: kb|g.236154.CDS.486

Archaeal lipids
1. Dimethylallyl-diphosphate:isopentenyl-diphosphate, EC 2.5.1.1, 2.5.1.10, 2.5.1.29
   Isopentenyldiphosphate + DMAPP → PPi + Geranyldiphosphate  (cytoplasm)
   Genes: kb|g.236154.CDS.335 and kb|g.236154.CDS.335 and unknown gene and kb|g.236154.CDS.335
2. Geranyl-diphosphate:isopentenyl-diphosphate geranyltrans-transferase, EC 2.5.1.1, 2.5.1.10, 2.5.1.29
   Isopentenyldiphosphate + Geranyldiphosphate → PPi + Farnesyldiphosphate  (cytoplasm)
   Genes: kb|g.236154.CDS.335 and kb|g.236154.CDS.335 and unknown gene and kb|g.236154.CDS.335

Glycine and Serine Utilization|Glycine cleavage system|Photorespiration (oxidative C2 cycle)|YgfZ
1. S-aminomethyldihydrolipoylprotein:(6S)-tetrahydrofolate, EC 2.1.2.10
   S-Aminomethyldihydrolipoylprotein + Tetrahydrofolate → NH3 + 5-10-Methylenetetrahydrofolate + Dihydrolipolprotein  (cytoplasm)
   Genes: kb|g.236154.CDS.523 and unknown gene

Maltose and Maltodextrin Utilization
1. alpha-D-Glucoside glucohydrolase, EC 3.2.1.20
   H2O + Maltose → 2 D-Glucose  (cytoplasm)
   Genes: kb|g.236154.CDS.494

Thioredoxin-disulfide reductase|Glycine reductase, sarcosine reductase and betaine reductase|pyrimidine conversions|Wyeosine-MimG Biosynthesis
1. TRDR, EC 1.6.4.5, 1.8.1.9
   H+ + NADPH + trdox ⇌ NADP + trdrd  (cytoplasm)
   Genes: kb|g.236154.CDS.67

Polyamine Metabolism|Putrescine utilization pathways
1. 4-aminobutanal:NAD+ 1-oxidoreductase, EC 1.2.1.19, 1.2.1.3
   NAD + H2O + 4-Aminobutanal → 2 H+ + NADH + GABA  (cytoplasm)
   Genes: (kb|g.236154.CDS.287 or kb|g.236154.CDS.589) or (kb|g.236154.CDS.672 or kb|g.236154.CDS.694 or kb|g.236154.CDS.669 or kb|g.236154.CDS.452 or kb|g.236154.CDS.252)

Thiamin biosynthesis
1. ATP:thiamin-phosphate phosphotransferase, EC 2.7.4.16
   ATP + Thiamine phosphate ⇌ ADP + TPP  (cytoplasm)
   Genes: kb|g.236154.CDS.219

Pseudomonas quinolone signal PQS|NAD and NADP cofactor biosynthesis global|Tryptophan catabolism
1. 3-Hydroxy-L-kynurenine hydrolase, EC 3.7.1.3
   H2O + 3-Hydroxy-L-kynurenine → H+ + L-Alanine + 3-Hydroxyanthranilate  (cytoplasm)
   Genes: kb|g.236154.CDS.397

De Novo Pyrimidine Synthesis|YgfZ
1. Orotidine-5'-phosphate:pyrophosphate phosphoribosyltransferase, EC 2.4.2.10
   PPi + Orotidylic acid → Orotate + PRPP  (cytoplasm)
   Genes: kb|g.236154.CDS.36

Formate hydrogenase
1. hydrogenase (ubiquinone-8: 2 protons), EC 1.18.99.1
   2 H+ [cytoplasm] + Ubiquinone-8 [cytoplasm] + H2 [cytoplasm] → 2 H+ [extracellular] + Ubiquinol-8 [cytoplasm]
   Genes: kb|g.236154.CDS.216 and unknown genes

HPr catabolite repression system
1. Pyrophosphate phosphohydrolase, EC 3.6.1.1
   PPi + H2O → 2 H+ + 2 Phosphate  (cytoplasm)
   Genes: kb|g.236154.CDS.711

CMP-N-acetylneuraminate Biosynthesis|Sialic Acid Metabolism
1. CTP:N-acylneuraminate cytidylyltransferase, EC 2.7.7.43
   CTP + Neu5Ac → PPi + CMP-N-acetylneuraminate  (cytoplasm)
   Genes: kb|g.236154.CDS.22

Pseudomonas quinolone signal PQS|NAD and NADP cofactor biosynthesis global
1. L-tryptophan:oxygen 2,3-oxidoreductase (decyclizing), EC 1.13.11.11, 1.13.11.52
   O2 + L-Tryptophan → N-Formylkynurenine  (cytoplasm)
   Genes: kb|g.236154.CDS.398